panAcidaminococcus_fermentans (opencobra/cobratoolbox): Arginine and proline metabolism
Organism: Acidaminococcus fermentans DSM 20731
20 reactions and 23 genes.

- 1-Pyrroline-4-hydroxy-2-carboxylate + H2O + H+ <-> 2,5-Dioxopentanoate + Ammonium in the cytosol. 1-Pyrroline-4-hydroxy-2-carboxylate aminohydrolase (decyclizing), encoded by g.2555.peg.1997.
- N(2)-acetyl-L-ornithine + Carbamoyl phosphate -> N-Acetyl-L-citrulline + phosphate in the cytosol. N-acetylornithine carbamoyltransferase, encoded by 591001.3.peg.625.
- N(2)-acetyl-L-ornithine + 2-Oxoglutarate <-> 2-acetamido-5-oxopentanoate + L-glutamate in the cytosol. acetylornithine transaminase (EC 2.6.1.11), encoded by 591001.3.peg.624.
- ATP + L-glutamate -> ADP + L-Glutamate 5-phosphate in the cytosol. glutamate 5-kinase (EC 2.7.2.11), encoded by 591001.3.peg.243.
- L-Glutamate 5-phosphate + H+ + NADPH <-> L-Glutamate 5-semialdehyde + NADP+ + phosphate in the cytosol. Glutamate-5-semialdehyde dehydrogenase, reversible, encoded by 591001.3.peg.244.
- N(2)-acetyl-L-ornithine + L-glutamate <-> N-acetyl-L-glutamate(2-) + Ornithine in the cytosol. ornithine transacetylase (EC 2.3.1.35), encoded by 591001.3.peg.1574 or 591001.3.peg.1988.
- N-acetyl-L-glutamate(2-) + ATP -> N-acetyl-L-gamma-glutamyl phosphate(3-) + ADP in the cytosol. acetylglutamate kinase (EC 2.7.2.8), encoded by 591001.3.peg.623.
- Ornithine + Succinate -> H2O + N2-Succinyl-L-ornithine in the cytosol. putative succinylornthine synthesis (hypothetical reaction), no gene assigned.
- Carbamoyl phosphate + N2-Succinyl-L-ornithine -> phosphate + N-succinyl-L-citrulline in the cytosol. N-succinyl-L-ornithine transcarbamylase, no gene assigned.
- H2O + N-succinyl-L-citrulline -> L-citrulline + H+ + Succinate in the cytosol. N-succinyl-L-citrulline desuccinylase (spontaneous), no gene assigned.
- Allophanate + H2O + 3 H+ -> 2 CO2 + 2 Ammonium in the cytosol. allophanate hydrolase (EC 3.5.1.54), encoded by g.2555.peg.416 and g.2555.peg.616.
- L-arginine + H+ -> agmatinium(2+) + CO2 in the cytosol. arginine decarboxylase (EC 4.1.1.19), encoded by g.2555.peg.952 or g.2555.peg.1244.
- agmatinium(2+) + H2O -> Putrescine + Urea in the cytosol. agmatinase (EC 3.5.3.11), encoded by g.2555.peg.626.
- 2-Oxoglutarate + erythro-4-hydroxy-L-glutamate(1-) -> 4-hydroxy-2-oxoglutarate(2-) + L-glutamate in the cytosol. L-Erythro-4-Hydroxyglutamate:2-Oxoglutarate Aminotransferase (EC 2.6.1.23), encoded by g.2555.peg.1200 or g.2555.peg.1626 or g.2555.peg.220 or g.2555.peg.577 or g.2555.peg.1555.
- gamma-glutamyl-gamma-butyraldehyde + H2O + NADP+ <-> gamma-glutamyl-gamma aminobutyric acid + 2 H+ + NADPH in the cytosol. gamma-glutamyl-gamma aminobutyric acid dehydrogenase (EC 1.2.1.-), encoded by g.2555.peg.653.
- gamma-glutamyl-gamma-butyraldehyde + H2O + NAD+ <-> gamma-glutamyl-gamma aminobutyric acid + 2 H+ + NADH in the cytosol. Gamma-glutamyl-gamma aminobutyric acid dehydrogenase, NAD, encoded by g.2555.peg.653.
- Glutathionylspermidine + H2O -> Reduced glutathione + Spermidine in the cytosol. Glutathionylspermidine amidase (EC 3.5.1.-, 3.5.1.78), encoded by g.2555.peg.1098.
- 5-Methylthioadenosine + phosphate -> 5-Methylthio-5-deoxy-D-ribose 1-phosphate + Adenine in the cytosol. 5-Methylthioadenosine Phosphorylase (EC 2.4.2.28), encoded by g.2555.peg.475.
- NADP+ + L-proline <-> 1-Pyrroline-5-carboxylate + 2 H+ + NADPH in the cytosol. L-ProlineNADP+ 5-oxidoreductase, encoded by 591001.3.peg.998.
- NAD+ + L-proline -> 1-Pyrroline-5-carboxylate + 2 H+ + NADH in the cytosol. L-ProlineNAD+ 5-Oxidoreductase (EC 1.5.1.2, 1.5.99.8), encoded by g.2555.peg.2077.